One subsystem of AGORA2 Escherichia coli 201600 1, a genome-scale metabolic model of Escherichia coli 201600 1, version 2.01: 8 reactions and 18 genes.

reaction | equation | compartment | EC | gene rule | PMID
N-acetylglutamate synthase | Acetyl-CoA + L-glutamate -> N-acetyl-L-glutamate(2-) + CoA + H+ | cytosol | 2.3.1.1 | 1116129.3.3668_1.peg | -
Acetylornithine deacetylase, reversible | N(2)-acetyl-L-ornithine + H2O <-> Acetate + Ornithine | cytosol | 3.5.1.14, 3.5.1.16 | 1116129.3.1957_14.peg or 1116129.3.2494_10.peg or 1116129.3.3505.peg or 1116129.3.4250_8.peg | -
Glycine Amidinotransferase, Cytosolic | L-arginine + Glycine <-> guanidinoacetic acid + Ornithine | cytosol | 2.1.4.1 | EC2016001_RS24595 or EC2016001_RS07010 or EC2016001_RS16355 or EC2016001_RS02110 | -
ornithine carbamoyltransferase | Carbamoyl phosphate + Ornithine <-> L-citrulline + H+ + phosphate | cytosol | 2.1.3.3 | 1116129.3.276_21.peg | -
Ornithine Decarboxylase | H+ + Ornithine -> CO2 + Putrescine | cytosol | 4.1.1.17 | (EC2016001_RS19110 or EC2016001_RS05650 or WP_000839760.1 or WP_000040192.1) or (EC2016001_RS18425 or WP_001120711.1) | -
Spermidine Synthase | S-Adenosylmethioninamine + Putrescine -> 5-Methylthioadenosine + H+ + Spermidine | cytosol | 2.5.1.16 | EC2016001_RS02680 | -
N-acetyl-g-glutamyl-phosphate reductase | 2-acetamido-5-oxopentanoate + NADP+ + phosphate <-> N-acetyl-L-gamma-glutamyl phosphate(3-) + H+ + NADPH | cytosol | 1.2.1.38 | 1116129.3.4930.peg | -
L-Glutamate 5-Semialdehyde Dehydratase (Spontaneous) | L-Glutamate 5-semialdehyde -> 1-Pyrroline-5-carboxylate + H2O + H+ | cytosol | - | - | -

Genes: 1116129.3.3668_1.peg, 1116129.3.1957_14.peg, 1116129.3.2494_10.peg, 1116129.3.3505.peg, 1116129.3.4250_8.peg, 1116129.3.4930.peg, EC2016001_RS24595, EC2016001_RS07010, EC2016001_RS16355, EC2016001_RS02110, 1116129.3.276_21.peg, EC2016001_RS19110, EC2016001_RS05650, WP_000839760.1, WP_000040192.1, EC2016001_RS18425, WP_001120711.1, EC2016001_RS02680

Subsystem: Urea cycle